Respiration in Lactococcus garvieae Lg2
Subsystem of AGORA2 Lactococcus garvieae Lg2, a genome-scale metabolic model of Lactococcus garvieae Lg2, version 2.01. It holds 14 reactions and 21 genes.
Reactions are grouped by the subsystem they have in other AGORA2 strains.

1. ATP synthase (four protons for one ATP) (ATPS4), EC 3.6.3.14
   ADP [cytoplasm] + 4 H+ [extracellular] + phosphate [cytoplasm] -> ATP [cytoplasm] + H2O [cytoplasm] + 3 H+ [cytoplasm]
   Genes: LCGL_RS12080 and LCGL_RS12070 and unknown gene and LCGL_RS12065 and unknown gene and LCGL_RS12060 and unknown genes and LCGL_RS12075

2. cytochrome oxidase bd (ubiquinol-8: 2 protons) (CYTBD), EC 1.10.3.14
   2 H+ [cytoplasm] + 0.5 O2 [cytoplasm] + Ubiquinol-8 [cytoplasm] -> H2O [cytoplasm] + 2 H+ [extracellular] + Ubiquinone-8 [cytoplasm]
   Genes: 420890.5.1446_19.peg or 420890.5.1447_17.peg or 420890.5.1448_17.peg

3. Fe2 NAD oxidoreductase (FE2DH)
   2 Fe2+ + H+ + NAD+ <-> 2 Fe3+ + NADH  (cytoplasm)
   Genes: LCGL_RS18760

4. flavin reductase (NAD) (FLVRx), EC 1.5.1.36, 1.5.1.41
   H+ + NADH + Riboflavin -> NAD+ + Reduced riboflavin  (cytoplasm)
   Genes: LCGL_RS12935

5. frdo (FRDO), EC 1.18.1.2
   Reduced ferredoxin + NADP+ -> Oxidized ferredoxin + H+ + NADPH  (cytoplasm)
   Genes: WP_014024471.1

6. hydrogenase (ubiquinone-8: 2 protons) (HYD1), EC 1.12.99.6
   Hydrogen [cytoplasm] + 2 H+ [cytoplasm] + Ubiquinone-8 [cytoplasm] -> 2 H+ [extracellular] + Ubiquinol-8 [cytoplasm]
   Genes: unknown genes and (LCGL_RS17230 or LCGL_RS17235) and unknown genes

7. NADH dehydrogenase (ubiquinone-8 ) (NADH5), EC 1.6.5.3
   H+ + NADH + Ubiquinone-8 -> NAD+ + Ubiquinol-8  (cytoplasm)
   Genes: LCGL_RS13550 or WP_014570963.1 or LCGL_RS17680 or WP_003133308.1 or LCGL_RS17020

8. NADH dehydrogenase (ubiquinone-8 & 3.5 protons) (NADH6), EC 1.6.5.3
   4.5 H+ [cytoplasm] + NADH [cytoplasm] + Ubiquinone-8 [cytoplasm] -> 3.5 H+ [extracellular] + NAD+ [cytoplasm] + Ubiquinol-8 [cytoplasm]
   Genes: WP_014024518.1 or LCGL_RS13300

9. NADH dehydrogenase (demethylmenaquinone-8 & 2.8 protons) (NADH8), EC 1.6.5.3
   2-Demethylmenaquinone 8 [cytoplasm] + 3.8 H+ [cytoplasm] + NADH [cytoplasm] -> 2-Demethylmenaquinol 8 [cytoplasm] + 2.8 H+ [extracellular] + NAD+ [cytoplasm]
   Genes: LCGL_RS13300 or WP_014024518.1

10. NADH dehydrogenase (demethylmenaquinone-8 & 0 protons) (NADH9), EC 1.6.5.3
   2-Demethylmenaquinone 8 + H+ + NADH -> 2-Demethylmenaquinol 8 + NAD+  (cytoplasm)
   Genes: WP_014570963.1 or LCGL_RS13550 or LCGL_RS17680 or WP_003133308.1 or LCGL_RS17020

11. sn-glycerol 3-phosphate:quinone oxidoreductase (SNG3PQOR)
   Glycerol 3-phosphate + Chinone <-> Dihydroxyacetone phosphate + Hydroquinone  (cytoplasm)
   Genes: WP_014025079.1

12. cytochrome oxidase bd (menaquinol-8: 2 protons) (CYTBD2), EC 1.10.3.12
   2 H+ [cytoplasm] + Menaquinol 8 [cytoplasm] + 0.5 O2 [cytoplasm] -> H2O [cytoplasm] + 2 H+ [extracellular] + Menaquinone 8 [cytoplasm]
   Genes: 420890.5.1446_19.peg or 420890.5.1447_17.peg or 420890.5.1448_17.peg

13. NADH dehydrogenase (menaquinone-8 & 0 protons) (NADH10), EC 1.6.5.3
   H+ + Menaquinone 8 + NADH -> Menaquinol 8 + NAD+  (cytoplasm)
   Genes: LCGL_RS17680 or LCGL_RS13550 or WP_014570963.1 or LCGL_RS17020 or WP_003133308.1

14. NADH dehydrogenase (menaquinone-8 & 2 protons) (NADH7), EC 1.6.5.3
   3 H+ [cytoplasm] + Menaquinone 8 [cytoplasm] + NADH [cytoplasm] -> 2 H+ [extracellular] + Menaquinol 8 [cytoplasm] + NAD+ [cytoplasm]
   Genes: LCGL_RS13300 or WP_014024518.1

Genes: LCGL_RS12080, LCGL_RS12070, LCGL_RS12065, LCGL_RS12060, LCGL_RS12075, 420890.5.1446_19.peg, 420890.5.1447_17.peg, 420890.5.1448_17.peg, LCGL_RS18760, LCGL_RS12935, WP_014024471.1, LCGL_RS17230, LCGL_RS17235, LCGL_RS17680, LCGL_RS13550, WP_014570963.1, LCGL_RS17020, WP_003133308.1, WP_014024518.1, LCGL_RS13300, WP_014025079.1